De Novo Triacylglycerol Biosynthesis TG(20:0/i-16:0/17:0) (SMP0159905)

Organism: Bos taurus
Category: Metabolite Pathway / Metabolic
Propagated by homology from SMP0034192

Description
A triglyceride (TG, triacylglycerol, TAG, or triacylglyceride) is an ester derived from glycerol and three fatty acids. Triglycerides are the main constituents of body fat in humans and other animals, as well as vegetable fat. They are also present in the blood to enable the bidirectional transference of adipose fat and blood glucose from the liver, and are a major component of human skin oils. (Wikipedia) De novo biosynthesis of triglycerides is also known as the phosphatidic acid pathway, and it is mainly associated with the liver and adipose tissue. All membrane-localized enzymes are coloured dark green in the image. First, dihydroxyacetone phosphate (or glycerone phosphate) from glycolysis is used by the cytosolic enzyme glycerol-3-phosphate dehydrogenase [NAD(+)] to synthesize sn-glycerol 3-phosphate. Second, the mitochondrial outer membrane enzyme glycerol-3-phosphate acyltransferase esterifies an acyl-group to the sn-1 position of sn-glycerol 3-phosphate to form 1-acyl-sn-glycerol 3-phosphate (lysophosphatidic acid or LPA). The next three steps are localized to the endoplasmic reticulum membrane. The enzyme 1-acyl-sn-glycerol-3-phosphate acyltransferase converts LPA into phosphatidic acid (1,2-diacyl-sn-glycerol 3-phosphate) by esterifying an acyl-group to the sn-2 position of the glycerol backbone. Next, magnesium-dependent phosphatidate phosphatase catalyzes the conversion of phosphatidic acid into diacylglycerol. Last, the enzyme diacylglycerol O-acyltransferase synthesizes triacylglycerol from diacylglycerol and a fatty acyl-CoA.

Proteins
Glycerol-3-phosphate dehydrogenase [NAD(+)], cytoplasmic (GPD1, Q5EA88)

Metabolites
Coenzyme A; DG(20:0/i-16:0/0:0); Dihydroxyacetone phosphate; Eicosanoyl-CoA; Glycerol 3-phosphate; Heptadecanoyl-CoA; Hydrogen Ion; Isohexadecanoyl-CoA; LysoPA(20:0/0:0); NAD; NADH; PA(20:0/i-16:0); Phosphate; TG(20:0/i-16:0/17:0); Water

Reactions among these elements
1. Dihydroxyacetone phosphate + NADH => Glycerol 3-phosphate + NAD; catalyst: Glycerol-3-phosphate dehydrogenase [NAD(+)], cytoplasmic (GPD1)
2. Eicosanoyl-CoA + Glycerol 3-phosphate => Coenzyme A + LysoPA(20:0/0:0); catalyst: Glycerol-3-phosphate acyltransferase (GNPAT)
3. LysoPA(20:0/0:0) + Isohexadecanoyl-CoA => Coenzyme A + PA(20:0/i-16:0); catalyst: 1-Acyl-sn-glycerol-3-phosphate acyltransferase (AGPAT1)
4. PA(20:0/i-16:0) + Water => DG(20:0/i-16:0/0:0) + Phosphate; catalyst: Phosphatidate phosphatase
5. DG(20:0/i-16:0/0:0) + Heptadecanoyl-CoA => TG(20:0/i-16:0/17:0) + Coenzyme A; catalyst: Diacylglycerol O-acyltransferase

References
PMID 16305752, PMID 16276094, PMID 11860120, PMID 19393038, PMID 11827942, PMID 12077321